# Cardiolipin Biosynthesis CL(16:0/18:0/18:0/20:5(5Z,8Z,11Z,14Z,17Z)) (SMP0083564, PW084582)

Organism: Caenorhabditis elegans
Category: Metabolite Pathway / Metabolic

## Summary
Cardiolipin (CL) is an important component of the inner mitochondrial membrane where it constitutes about 20% of the total lipid composition. It is essential for the optimal function of numerous enzymes that are involved in mitochondrial energy metabolism (Wikipedia). Cardiolipin biosynthesis occurs mainly in the mitochondria, but there also exists an alternative synthesis route for CDP-diacylglycerol that takes place in the endoplasmic reticulum. This second route may supplement this pathway. All membrane-localized enzymes are coloured dark green in the image. First, dihydroxyacetone phosphate (or glycerone phosphate) from glycolysis is used by the cytosolic enzyme glycerol-3-phosphate dehydrogenase [NAD(+)] to synthesize sn-glycerol 3-phosphate. Second, the mitochondrial outer membrane enzyme glycerol-3-phosphate acyltransferase esterifies an acyl-group to the sn-1 position of sn-glycerol 3-phosphate to form 1-acyl-sn-glycerol 3-phosphate (lysophosphatidic acid or LPA). Third, the enzyme 1-acyl-sn-glycerol-3-phosphate acyltransferase converts LPA into phosphatidic acid (PA or 1,2-diacyl-sn-glycerol 3-phosphate) by esterifying an acyl-group to the sn-2 position of the glycerol backbone. PA is then transferred to the inner mitochondrial membrane to continue cardiolipin synthesis. Fourth, magnesium-dependent phosphatidate cytidylyltransferase catalyzes the conversion of PA into CDP-diacylglycerol. Fifth, CDP-diacylglycerol--glycerol-3-phosphate 3-phosphatidyltransferase synthesizes phosphatidylglycerophosphate (PGP). Sixth, phosphatidylglycerophosphatase and protein-tyrosine phosphatase dephosphorylates PGP to form phosphatidylglycerol (PG). Last, cardiolipin synthase catalyzes the synthesis of cardiolipin by transferring a phosphatidyl group from a second CDP-diacylglycerol to PG.

## Proteins
Probable glycerol-3-phosphate dehydrogenase 2 (gpdh-2, P34517); Probable cardiolipin synthase (CMP-forming) (crls-1, O01916); Uncharacterized protein (F13D11.3, Q19388); CDP-diacylglycerol--glycerol-3-phosphate 3-phosphatidyltransferase (pgs-1, Q9BL79); Phosphatidate cytidylyltransferase (cdgs-1, P53439); Putative 1-acyl-sn-glycerol-3-phosphate acyltransferase acl-1 (acl-1, Q93841); Probable glycerol-3-phosphate acyltransferase, mitochondrial (acl-6, Q22949)

## Metabolites
CDP-DG(16:0/18:0); CDP-DG(18:0/20:5(5Z,8Z,11Z,14Z,17Z)); CL(16:0/18:0/18:0/20:5(5Z,8Z,11Z,14Z,17Z)); Coenzyme A; Cytidine monophosphate; Cytidine triphosphate; Dihydroxyacetone phosphate; Glycerol 3-phosphate; Hydrogen Ion; LPA(16:0/0:0); NAD; NADH; PA(16:0/18:0); PG(16:0/18:0); PGP(16:0/18:0); Palmityl-CoA; Phosphate; Pyrophosphate; Stearoyl-CoA; Water

## Steps
1. NADH + Dihydroxyacetone phosphate + Hydrogen Ion => NAD + Glycerol 3-phosphate; catalysed by Glycerol-3-phosphate dehydrogenase [NAD(+)], cytoplasmic (gpdh-2)
2. Palmityl-CoA + Glycerol 3-phosphate => Coenzyme A + LPA(16:0/0:0); catalysed by Probable glycerol-3-phosphate acyltransferase, mitochondrial (acl-6)
3. Stearoyl-CoA + LPA(16:0/0:0) => Coenzyme A + PA(16:0/18:0); catalysed by Putative 1-acyl-sn-glycerol-3-phosphate acyltransferase acl-1 (acl-1)
4. Transport: PA(16:0/18:0) [Mitochondrial Outer Membrane] => PA(16:0/18:0) [Mitochondrial Inner Membrane]
5. Cytidine triphosphate + PA(16:0/18:0) => CDP-DG(16:0/18:0) + Pyrophosphate; catalysed by Phosphatidate cytidylyltransferase (cdgs-1); EC 2.7.7.41
6. CDP-DG(16:0/18:0) + Glycerol 3-phosphate => Cytidine monophosphate + PGP(16:0/18:0); catalysed by CDP-diacylglycerol--glycerol-3-phosphate 3-phosphatidyltransferase (pgs-1); EC 2.7.8.5
7. Water + PGP(16:0/18:0) => PG(16:0/18:0) + Phosphate; catalysed by Uncharacterized protein (F13D11.3)
8. PG(16:0/18:0) + CDP-DG(18:0/20:5(5Z,8Z,11Z,14Z,17Z)) => Cytidine monophosphate + CL(16:0/18:0/18:0/20:5(5Z,8Z,11Z,14Z,17Z)); catalysed by Probable cardiolipin synthase (CMP-forming) (crls-1)

## Linked pathways
Glycolysis via Dihydroxyacetone phosphate

## References
PMID 22409430, PMID 28978773, PMID 26121959, PMID 7906398, PMID 9851916, PMID 24449268